A KEGG organism pathway
Organism: Labrenzia sp. VG12 (Prokaryotes > Bacteria > Alphaproteobacteria > Labrenzia)
Projected from a reference pathway through KEGG orthologs, so not all of it need apply to this organism.

Reaction sequence 1 (genes listed for only part of it)
1) L-Aspartate => 4-Phospho-L-aspartate. ATP + L-Aspartate <=> ADP + 4-Phospho-L-aspartate (R00480, EC 2.7.2.4). Catalysed by aspartate kinase: CHH27_17185.
2) 4-Phospho-L-aspartate => L-Aspartate 4-semialdehyde. L-Aspartate 4-semialdehyde + Orthophosphate + NADP+ <=> 4-Phospho-L-aspartate + NADPH + H+ (R02291, EC 1.2.1.11). Catalysed by aspartate-semialdehyde dehydrogenase: CHH27_17625.
3) L-Aspartate 4-semialdehyde <=> L-Homoserine. L-Homoserine + NAD+ <=> L-Aspartate 4-semialdehyde + NADH + H+ (R01773, EC 1.1.1.3). Catalysed by homoserine dehydrogenase: CHH27_04340. Alternatively: L-Homoserine + NADP+ <=> L-Aspartate 4-semialdehyde + NADPH + H+ (R01775, EC 1.1.1.3). Catalysed by homoserine dehydrogenase: CHH27_04340.
4) L-Homoserine <=> O-Succinyl-L-homoserine. Succinyl-CoA + L-Homoserine <=> CoA + O-Succinyl-L-homoserine (R01777, EC 2.3.1.46). Catalysed by homoserine O-acetyltransferase/O-succinyltransferase: CHH27_18905.
5) O-Succinyl-L-homoserine => L-Cystathionine. O-Succinyl-L-homoserine + L-Cysteine <=> L-Cystathionine + Succinate (R03260, EC 2.5.1.48). Catalysed by cystathionine gamma-synthase: CHH27_03950.
6) From the product of step 3: L-Homoserine => O-Phospho-L-homoserine. Reaction R01771. No gene is listed for this step.
7) O-Phospho-L-homoserine => L-Cystathionine. Reaction R13363. No gene is listed for this step.
8) L-Cystathionine => L-Homocysteine. L-Cystathionine + H2O <=> L-Homocysteine + Ammonia + Pyruvate (R01286, EC 4.4.1.13). Catalysed by cysteine-S-conjugate beta-lyase: metC (CHH27_04785).
9) L-Homocysteine => L-Methionine. 5-Methyltetrahydrofolate + L-Homocysteine <=> Tetrahydrofolate + L-Methionine (R00946, EC 2.1.1.13). Catalysed by 5-methyltetrahydrofolate--homocysteine methyltransferase: CHH27_02570, CHH27_04200, CHH27_09190. Alternatively: 5-Methyltetrahydropteroyltri-L-glutamate + L-Homocysteine <=> Tetrahydropteroyltri-L-glutamate + L-Methionine (R04405, EC 2.1.1.14). Catalysed by 5-methyltetrahydropteroyltriglutamate--homocysteine methyltransferase: CHH27_16725.

Reaction sequence 2
1) L-Serine <=> O-Acetyl-L-serine. L-Serine + Acetyl-CoA <=> O-Acetyl-L-serine + CoA (R00586, EC 2.3.1.30). Catalysed by serine O-acetyltransferase: cysE (CHH27_08270).
2) O-Acetyl-L-serine + Hydrogen sulfide => L-Cysteine. O-Acetyl-L-serine + Hydrogen sulfide <=> L-Cysteine + Acetate (R00897, EC 2.5.1.47). Catalysed by cysteine synthase: CHH27_04865, CHH27_09845, cysK (CHH27_19850).

Reaction sequence 3 (genes listed for only part of it)
1) L-Methionine => S-Adenosyl-L-methionine. Orthophosphate + Diphosphate + S-Adenosyl-L-methionine <=> ATP + L-Methionine + H2O (R00177, EC 2.5.1.6). Catalysed by S-adenosylmethionine synthetase: CHH27_01295, CHH27_21575.
2) S-Adenosyl-L-methionine => S-Adenosyl-L-homocysteine. S-Adenosyl-L-methionine + DNA cytosine <=> S-Adenosyl-L-homocysteine + 5-Methylcytosine in DNA (R04858, EC 2.1.1.37). Catalysed by DNA (cytosine-5)-methyltransferase 1: CHH27_10835.
3) S-Adenosyl-L-homocysteine => L-Homocysteine. S-Adenosyl-L-homocysteine + H2O <=> Adenosine + L-Homocysteine (R00192, EC 3.13.2.1). Catalysed by adenosylhomocysteinase: CHH27_21845, CHH27_22125.
4) L-Serine + L-Homocysteine => L-Cystathionine. Reaction R01290. No gene is listed for this step.

Further reactions
- 5-Methylthio-D-ribose => S-Methyl-5-thio-D-ribose 1-phosphate. ATP + 5-Methylthio-D-ribose <=> ADP + S-Methyl-5-thio-D-ribose 1-phosphate (R04143, EC 2.7.1.100). Catalysed by 5-methylthioribose kinase: CHH27_22265.
- 5'-Methylthioadenosine => S-Methyl-5-thio-D-ribose 1-phosphate. 5'-Methylthioadenosine + Orthophosphate <=> Adenine + S-Methyl-5-thio-D-ribose 1-phosphate (R01402, EC 2.4.2.28). Catalysed by 5'-methylthioadenosine phosphorylase: CHH27_12980; purine-nucleoside/S-methyl-5'-thioadenosine phosphorylase / adenosine deaminase: CHH27_12760.
- S-Methyl-5-thio-D-ribose 1-phosphate <=> S-Methyl-5-thio-D-ribulose 1-phosphate (R04420, EC 5.3.1.23). Catalysed by methylthioribose-1-phosphate isomerase: mtnA (CHH27_13145), mtnA (CHH27_22270).
- L-Methionine => Methanethiol. L-Methionine + H2O <=> Methanethiol + Ammonia + 2-Oxobutanoate (R00654, EC 4.4.1.11). Catalysed by methionine-gamma-lyase: CHH27_01460.
- Methanethiol => L-Methionine. O-Acetyl-L-homoserine + Methanethiol <=> L-Methionine + Acetate (R00651, EC 2.5.1.49). Catalysed by O-acetylhomoserine (thiol)-lyase: CHH27_02525.
- L-Homoserine => O-Acetyl-L-homoserine. Acetyl-CoA + L-Homoserine <=> CoA + O-Acetyl-L-homoserine (R01776, EC 2.3.1.31). Catalysed by homoserine O-acetyltransferase/O-succinyltransferase: CHH27_18905.
- O-Acetyl-L-homoserine => L-Homocysteine. O-Acetyl-L-homoserine + Hydrogen sulfide <=> L-Homocysteine + Acetate (R01287, EC 2.5.1.49). Catalysed by O-acetylhomoserine (thiol)-lyase: CHH27_02525.
- O-Acetyl-L-homoserine => L-Homocysteine. O-Acetyl-L-homoserine + Thiosulfate + Thioredoxin + H+ <=> L-Homocysteine + Sulfite + Thioredoxin disulfide + Acetate (R02026). Catalysed by cystathionine gamma-synthase: CHH27_03950; O-acetylhomoserine (thiol)-lyase: CHH27_02525.
- O-Acetyl-L-homoserine => L-Cystathionine. O-Acetyl-L-homoserine + L-Cysteine <=> L-Cystathionine + Acetate (R03217, EC 2.5.1.48). Catalysed by cystathionine gamma-synthase: CHH27_03950.
- O-Succinyl-L-homoserine => 2-Oxobutanoate. O-Succinyl-L-homoserine + H2O <=> 2-Oxobutanoate + Succinate + Ammonia (R00999, EC 2.5.1.48). Catalysed by cystathionine gamma-synthase: CHH27_03950.
- 2-Oxobutanoate <=> (S)-2-Aminobutanoate. (S)-2-Aminobutanoate + 2-Oxoglutarate <=> 2-Oxobutanoate + L-Glutamate (R10991, EC 2.6.1.42). Catalysed by branched-chain amino acid aminotransferase: CHH27_08850, CHH27_12695.
- (S)-2-Aminobutanoate => gamma-L-Glutamyl-L-2-aminobutyrate. ATP + L-Glutamate + (S)-2-Aminobutanoate <=> ADP + Orthophosphate + gamma-L-Glutamyl-L-2-aminobutyrate (R10993, EC 6.3.2.2). Catalysed by glutamate---cysteine ligase: CHH27_25105.
- gamma-L-Glutamyl-L-2-aminobutyrate => Ophthalmate. ATP + gamma-L-Glutamyl-L-2-aminobutyrate + Glycine <=> ADP + Orthophosphate + Ophthalmate (R10994, EC 6.3.2.3). Catalysed by glutathione synthase: CHH27_20125.
- O-Succinyl-L-homoserine => L-Homocysteine. O-Succinyl-L-homoserine + Hydrogen sulfide <=> L-Homocysteine + Succinate (R01288, EC 2.5.1.48, 2.5.1.-). Catalysed by cystathionine gamma-synthase: CHH27_03950; O-succinylhomoserine sulfhydrylase: CHH27_26755.
- L-Cysteine <=> Pyruvate. L-Cysteine + H2O <=> Hydrogen sulfide + Pyruvate + Ammonia (R00782, EC 4.4.1.13). Catalysed by cysteine-S-conjugate beta-lyase: metC.
- 3-Sulfino-L-alanine => 3-Sulfinylpyruvate. 3-Sulfino-L-alanine + 2-Oxoglutarate <=> 3-Sulfinylpyruvate + L-Glutamate (R02619, EC 2.6.1.1). Catalysed by aspartate aminotransferase: CHH27_12370; aspartate aminotransferase: CHH27_19890.
- Mercaptopyruvate => Pyruvate. Mercaptopyruvate + Thioredoxin <=> Hydrogen sulfide + Pyruvate + Thioredoxin disulfide (R03105, EC 2.8.1.2). Catalysed by thiosulfate/3-mercaptopyruvate sulfurtransferase: CHH27_04830, CHH27_17900.
- L-Cysteine <=> Mercaptopyruvate. L-Cysteine + 2-Oxoglutarate <=> Mercaptopyruvate + Glutamate (R00896, EC 2.6.1.1). Catalysed by aspartate aminotransferase: CHH27_12370; aspartate aminotransferase: CHH27_19890.
- L-Cysteate <=> 3-Sulfopyruvate. L-Cysteate + 2-Oxoglutarate <=> 3-Sulfopyruvate + L-Glutamate (R02433, EC 2.6.1.1). Catalysed by aspartate aminotransferase: CHH27_12370; aspartate aminotransferase: CHH27_19890.
- L-Cystine => Thiocysteine. L-Cystine + H2O <=> Pyruvate + Ammonia + Thiocysteine (R02408, EC 4.4.1.13). Catalysed by cysteine-S-conjugate beta-lyase: metC.
- L-Serine => Dehydroalanine. L-Serine <=> Dehydroalanine + H2O (R00590, EC 4.3.1.17). Catalysed by L-serine dehydratase: CHH27_24630.
- O-Phospho-L-serine <=> 3-Phosphonooxypyruvate. O-Phospho-L-serine + 2-Oxoglutarate <=> 3-Phosphonooxypyruvate + L-Glutamate (R04173, EC 2.6.1.52). Catalysed by phosphoserine aminotransferase: CHH27_15810.
- 3-Phosphonooxypyruvate <=> 3-Phospho-D-glycerate. 3-Phospho-D-glycerate + NAD+ <=> 3-Phosphonooxypyruvate + NADH + H+ (R01513, EC 1.1.1.95). Catalysed by D-3-phosphoglycerate dehydrogenase / 2-oxoglutarate reductase: CHH27_10800, CHH27_13630, CHH27_15805.
- O-Phospho-L-serine => L-Cysteine. O-Phospho-L-serine + Hydrogen sulfide <=> L-Cysteine + Orthophosphate (R07274, EC 2.5.1.47). Catalysed by cysteine synthase: CHH27_04865, CHH27_09845, cysK.
- 1-Aminocyclopropane-1-carboxylate => 2-Oxobutanoate. 1-Aminocyclopropane-1-carboxylate + H2O <=> 2-Oxobutanoate + Ammonia (R00997, EC 3.5.99.7). Catalysed by 1-aminocyclopropane-1-carboxylate deaminase: CHH27_10910.
- (2R)-3-Sulfolactate <=> 3-Sulfopyruvate. (2R)-3-Sulfolactate + NAD+ <=> 3-Sulfopyruvate + NADH + H+ (R07136, EC 1.1.1.37). Catalysed by malate dehydrogenase: mdh (CHH27_21910).
- (2R)-3-Sulfolactate <=> 3-Sulfopyruvate. (2R)-3-Sulfolactate + NADP+ <=> 3-Sulfopyruvate + NADPH + H+ (R07137, EC 1.1.1.338). Catalysed by (2R)-3-sulfolactate dehydrogenase (NADP+): CHH27_12015.
- (2R)-3-Sulfolactate => HSO3- + Pyruvate. (2R)-3-Sulfolactate <=> Pyruvate + HSO3- (R07633, EC 4.4.1.24). Catalysed by (2R)-sulfolactate sulfo-lyase subunit alpha: CHH27_12025; (2R)-sulfolactate sulfo-lyase subunit beta: CHH27_12020.

Name of this pathway: Cysteine and methionine metabolism - Labrenzia sp. VG12
KEGG pathway labr00270
Class: Metabolism > Amino acid metabolism

Modules complete in this genome
- Cysteine biosynthesis, serine => cysteine (M00021)
- Methionine biosynthesis, aspartate => homoserine => methionine (M00017)
